Propanoate metabolism - Nocardioides sp. JQ2195
KEGG pathway noca00640
Organism: Nocardioides sp. JQ2195 (Prokaryotes > Bacteria > Actinomycetota > Nocardioides)
Derived from the reference map by orthology, which does not show that the pathway is active here.
Only part of this genome's gene assignments is listed here.
Class: Metabolism > Carbohydrate metabolism

Propanoyl-CoA metabolism, propanoyl-CoA => succinyl-CoA (module M00741, complete in this genome):
(1) Propanoyl-CoA => (S)-Methylmalonyl-CoA. ATP + Propanoyl-CoA + HCO3- <=> ADP + Orthophosphate + (S)-Methylmalonyl-CoA (R01859, EC 6.4.1.3). Catalysed by acetyl-CoA/propionyl-CoA/long-chain acyl-CoA carboxylase, biotin carboxylase, biotin carboxyl carrier protein: ncot_04325; acetyl-CoA/propionyl-CoA carboxylase carboxyl transferase subunit: ncot_12410; propionyl-CoA/long-chain acyl-CoA carboxylase carboxyl transferase subunit: ncot_04370.
(2) (S)-Methylmalonyl-CoA <=> (R)-Methylmalonyl-CoA. (R)-Methylmalonyl-CoA <=> (S)-Methylmalonyl-CoA (R02765, EC 5.1.99.1). Catalysed by methylmalonyl-CoA/ethylmalonyl-CoA epimerase: mce (ncot_12930).
(3) (R)-Methylmalonyl-CoA <=> Succinyl-CoA (R00833, EC 5.4.99.2). Catalysed by methylmalonyl-CoA mutase: ncot_04130, scpA (ncot_04135).

Further reactions:
- Propanoyl-CoA <=> Propenoyl-CoA. Propanoyl-CoA + Oxygen <=> Propenoyl-CoA + Hydrogen peroxide (R12356, EC 1.3.3.6). Catalysed by acyl-CoA oxidase: ncot_17610.
- Propenoyl-CoA <=> 3-Hydroxypropionyl-CoA. 3-Hydroxypropionyl-CoA <=> Propenoyl-CoA + H2O (R03045, EC 4.2.1.17). Catalysed by enoyl-CoA hydratase: ncot_12835; 3-hydroxyacyl-CoA dehydrogenase / enoyl-CoA hydratase / 3-hydroxybutyryl-CoA epimerase: ncot_18365.
- (Z)-But-2-ene-1,2,3-tricarboxylate <=> (2S,3R)-3-Hydroxybutane-1,2,3-tricarboxylate. (2S,3R)-3-Hydroxybutane-1,2,3-tricarboxylate <=> (Z)-But-2-ene-1,2,3-tricarboxylate + H2O (R04425, EC 4.2.1.99). Catalysed by aconitate hydratase A / 2-methylisocitrate dehydratase: ncot_08195.
- Propanoyl-CoA <=> Propionyladenylate. Propionyladenylate + CoA <=> AMP + Propanoyl-CoA (R00926, EC 6.2.1.1). Catalysed by acetyl-CoA synthetase: acs (ncot_17855).
- Propionyladenylate <=> Propanoate. ATP + Propanoate <=> Diphosphate + Propionyladenylate (R01354, EC 6.2.1.1). Catalysed by acetyl-CoA synthetase: acs.
- Propanoyl phosphate <=> Propanoyl-CoA. Propanoyl-CoA + Orthophosphate <=> Propanoyl phosphate + CoA (R00921, EC 2.3.1.8). Catalysed by phosphate acetyltransferase: pta (ncot_16000).
- Thiamin diphosphate + 2-Oxobutanoate => 2-(alpha-Hydroxypropyl)thiamine diphosphate. 2-Oxobutanoate + Thiamin diphosphate <=> 2-(alpha-Hydroxypropyl)thiamine diphosphate + CO2 (R10996, EC 1.2.4.4). Catalysed by 2-oxoisovalerate dehydrogenase E1 component subunit alpha: pdhA (ncot_00965); 2-oxoisovalerate dehydrogenase E1 component subunit beta: ncot_00970.
- 2-(alpha-Hydroxypropyl)thiamine diphosphate + Enzyme N6-(lipoyl)lysine <=> Enzyme N6-(S-propyldihydrolipoyl)lysine + Thiamin diphosphate (R10997, EC 1.2.4.4). Catalysed by 2-oxoisovalerate dehydrogenase E1 component subunit alpha: pdhA; 2-oxoisovalerate dehydrogenase E1 component subunit beta: ncot_00970.
- Enzyme N6-(S-propyldihydrolipoyl)lysine => Enzyme N6-(dihydrolipoyl)lysine + Propanoyl-CoA. Propanoyl-CoA + Enzyme N6-(dihydrolipoyl)lysine <=> CoA + Enzyme N6-(S-propyldihydrolipoyl)lysine (R10998, EC 2.3.1.168). Catalysed by 2-oxoisovalerate dehydrogenase E2 component (dihydrolipoyl transacylase): ncot_00975.
- Enzyme N6-(dihydrolipoyl)lysine => Enzyme N6-(lipoyl)lysine. Enzyme N6-(dihydrolipoyl)lysine + NAD+ <=> Enzyme N6-(lipoyl)lysine + NADH + H+ (R07618, EC 1.8.1.4). Catalysed by dihydrolipoyl dehydrogenase: lpdA (ncot_04275), lpdA (ncot_10900).
- Propanoate <=> Propanoyl phosphate. ATP + Propanoate <=> ADP + Propanoyl phosphate (R01353, EC 2.7.2.1). Catalysed by acetate kinase: ncot_16005.
- Acetyl-CoA => Malonyl-CoA. ATP + Acetyl-CoA + HCO3- <=> ADP + Orthophosphate + Malonyl-CoA (R00742, EC 6.4.1.2). Catalysed by acetyl-CoA/propionyl-CoA/long-chain acyl-CoA carboxylase, biotin carboxylase, biotin carboxyl carrier protein: ncot_04325; acetyl-CoA/propionyl-CoA carboxylase carboxyl transferase subunit: ncot_12410.
- Succinate <=> Succinyl-CoA. ATP + Succinate + CoA <=> ADP + Orthophosphate + Succinyl-CoA (R00405, EC 6.2.1.5). Catalysed by succinyl-CoA synthetase alpha subunit: sucD (ncot_03990); succinyl-CoA synthetase beta subunit: sucC (ncot_03985).

Modules complete in this genome:
- Propanoyl-CoA metabolism, propanoyl-CoA => succinyl-CoA (M00741)
